panAcinetobacter (opencobra/cobratoolbox): Sulfur metabolism
Organism: an organism or community that the file does not name
11 reactions and 13 genes.

1. Adenosine phosphosulfate reductase (2-demethylmenaquinone) (APSRdmq)
   2-Demethylmenaquinol 8 + Phosphoadenosine phosphosulfate => 2-Demethylmenaquinone 8 + 2 H+ + adenosine 3,5-bismonophosphate(4-) + Sulfite  (cytosol)
   Genes: 480119.5.peg.1893 and 480119.5.peg.1894

2. Sulfite reductase (ferredoxin) (FXXRDO)
   3 Oxidized ferredoxin + 3 H2O + Hydrogen sulfide <=> 3 Reduced ferredoxin + 2 H+ + Sulfite  (cytosol)
   Genes: 575587.3.peg.1184

3. sulfite reductase (NADPH2) (SULR), EC 1.8.1.2
   3 H2O + Hydrogen sulfide + 3 NADP+ <=> 5 H+ + 3 NADPH + Sulfite  (cytosol)
   Genes: unknown gene and g.1744.peg.2694

4. Thiosulfate thiol sulfurtransferase (TSULST)
   2 Reduced glutathione + thiosulfate(2-) <=> Oxidized glutathione + Hydrogen sulfide + Sulfite  (cytosol)
   Genes: g.1744.peg.728

5. L-Homocysteine hydrogen-sulfide-lyase (deaminating) (HCYSHSL)
   H2O + L-homocysteine <=> 2-Oxobutanoate + Hydrogen sulfide + Ammonium  (cytosol)

6. Adenosine phosphosulfate reductase (Menaquinol) (APSRmq)
   Menaquinol 8 + Phosphoadenosine phosphosulfate => 2 H+ + Menaquinone 8 + adenosine 3,5-bismonophosphate(4-) + Sulfite  (cytosol)
   Genes: 480119.5.peg.3144

7. Sulfate adenyltransferase (SADT2), EC 2.7.7.4
   ATP + GTP + H2O + sulfate => 5-adenylyl sulfate(2-) + GDP + phosphate + Diphosphate  (cytosol)
   Genes: 480119.5.peg.1057 or 480119.5.peg.1058

8. Taurine dioxygenase (TAUDO), EC 1.14.11.17
   2-Oxoglutarate + O2 + Taurine => Aminoacetaldehyde + CO2 + H+ + Sulfite + Succinate  (cytosol)
   Genes: g.1744.peg.397

9. FMN-dependent monooxygenase taurine (TFMO2)
   Reduced FMN + O2 + Taurine => Aminoacetaldehyde + FMN + H2O + H+ + Sulfite  (cytosol)
   Genes: g.1744.peg.3432

10. AMP,sulfite:thioredoxin-disulfide oxidoreductase(adenosine-5-phosphosulfate-forming) (PAAMOR)
   H2O + Phosphoadenosine phosphosulfate + Reduced thioredoxin => AMP + 2 H+ + phosphate + Sulfite + Oxidized thioredoxin  (cytosol)
   Genes: g.1744.peg.2236 and g.1744.peg.2236

11. Thioredoxin reductase (EC 1.8.1.9) (TRDRr)
   H+ + NADPH + Oxidized thioredoxin <=> NADP+ + Reduced thioredoxin  (cytosol)
   Genes: g.1744.peg.1630 or g.1744.peg.3435